# Phospholipid Biosynthesis CL(16:0/16:1(9Z)/16:1(9Z)/18:1(9Z)) (SMP0001329, PW001313)

Organism: Escherichia coli
Category: Metabolite Pathway / Metabolic

## Description
Phospholipids are membrane components in E. coli. The major phospholipids of E. coli are phosphatidylethanolamine, phosphatidylglycerol, and cardiolipin. All phospholipids contain sn-glycerol-3-phosphate esterified with fatty acids at the sn-1 and sn-2 positions. The reaction starts from a glycerone phosphate (dihydroxyacetone phosphate) produced in glycolysis. The glycerone phosphate is transformed into an sn-glycerol 3-phosphate (glycerol 3 phosphate) by NADPH-driven glycerol-3-phosphate dehydrogenase. sn-Glycerol 3-phosphate is transformed to a 1-acyl-sn-glycerol 3-phosphate (lysophosphatidic acid). This can be achieved by an sn-glycerol-3-phosphate acyltransferase that interacts either with a long-chain acyl-CoA or with an acyl-[acp]. The 1-acyl-sn-glycerol 3-phosphate is transformed into a 1,2-diacyl-sn-glycerol 3-phosphate (phosphatidic acid) through a 1-acylglycerol-3-phosphate O-acyltransferase. This compound is then converted into a CPD-diacylglycerol through a CTP phosphatidate cytididyltransferase. CPD-diacylglycerol can be transformed either into an L-1-phosphatidylserine or an L-1-phosphatidylglycerol-phosphate through a phosphatidylserine synthase or a phosphatidylglycerophosphate synthase, respectively. The L-1-phosphatidylserine transforms into L-1-phosphatidylethanolamine through a phosphatidylserine decarboxylase. On the other hand, L-1-phosphatidylglycerol-phosphate gets transformed into an L-1-phosphatidyl-glycerol through a phosphatidylglycerophosphatase. These 2 products combine to produce a cardiolipin and an ethanolamine. The L-1 phosphatidyl-glycerol can also interact with cardiolipin synthase resulting in a glycerol and a cardiolipin.

## Reactions
1. PS(16:0/18:1(9Z)) + Hydrogen Ion => Carbon dioxide + PE(16:0/18:1(9Z)); enzyme: Phosphatidylserine decarboxylase proenzyme (psd)
2. Dihydroxyacetone phosphate + Hydrogen Ion + NADPH => NADP + Glycerol 3-phosphate; enzyme: glycerol-3-phosphate dehydrogenase (aerobic) (gpsA); EC 1.1.1.94
3. Acyl carrier protein (acpP) + Glycerol 3-phosphate => Acyl carrier protein (acpP) + LPA(18:1(9Z)/0:0); enzyme: Glycerol-3-phosphate acyltransferase (plsB)
4. LPA(18:1(9Z)/0:0) + Stearoyl-CoA => Coenzyme A + DG(19:1(9Z)/18:1(9Z)/0:0); enzyme: 1-acyl-sn-glycerol-3-phosphate acyltransferase (plsC)
5. Cytidine triphosphate + Hydrogen Ion + DG(19:1(9Z)/18:1(9Z)/0:0) => CDP-DG(19:1(9Z)/18:1(9Z)) + Pyrophosphate; enzyme: Phosphatidate cytidylyltransferase (cdsA)
6. CDP-DG(19:1(9Z)/18:1(9Z)) + Glycerol 3-phosphate => Cytidine monophosphate + Hydrogen Ion + PGP(18:1(9Z)/18:1(9Z)); enzyme: CDP-diacylglycerol--glycerol-3-phosphate 3-phosphatidyltransferase (pgsA)
7. CDP-DG(19:1(9Z)/18:1(9Z)) + L-Serine => Cytidine monophosphate + Hydrogen Ion + PS(19:iso/18:1(9Z)); enzyme: CDP-diacylglycerol--serine O-phosphatidyltransferase (pssA)
8. Acyl carrier protein (acpP) + LPA(18:1(9Z)/0:0) => Acyl carrier protein (acpP) + DG(19:1(9Z)/18:1(9Z)/0:0); enzyme: 1-acyl-sn-glycerol-3-phosphate acyltransferase (plsC)
9. Octadecenoyl-CoA (N-C18:1CoA) + Glycerol 3-phosphate => Coenzyme A + LPA(18:1(9Z)/0:0); enzyme: Glycerol-3-phosphate acyltransferase (plsB)
10. PGP(16:1(9Z)/16:1(9Z)) + Water => PG(16:1(9Z)/16:1(9Z)) + Phosphate; enzyme: phosphatidylglycerophosphatase (pgpB, pgpA)
11. 2 PG(16:1(9Z)/16:1(9Z)) => Glycerol + CL(16:1(9Z)/16:1(9Z)/16:1(9Z)/16:1(9Z)); enzyme: cardiolipin synthase (clsB, clsA)
12. PG(16:1(9Z)/16:1(9Z)) + PE(16:0/18:1(9Z)) => Ethanolamine + CL(16:0/16:1(9Z)/16:1(9Z)/18:1(9Z)); enzyme: cardiolipin synthase c (clsC)

## Linked pathways
glycolysis and pyruvate dehydrogenase (SMP00807)

## Proteins
1-acyl-sn-glycerol-3-phosphate acyltransferase (plsC, P26647); Cardiolipin synthase (clsA, P0A6H8); Glycerol-3-phosphate dehydrogenase [NAD(P)+] (gpsA, P0A6S7); Phosphatidylglycerophosphatase A (pgpA, P18200); CDP-diacylglycerol--serine O-phosphatidyltransferase (pssA, P23830); Putative cardiolipin synthase ybhO (clsB, P0AA84); Acyl carrier protein (acpP, P0A6A8); Glycerol-3-phosphate acyltransferase (plsB, P0A7A7); CDP-diacylglycerol--glycerol-3-phosphate 3-phosphatidyltransferase (pgsA, P0ABF8); cardiolipin synthase c (clsC, P75919); Phosphatidate cytidylyltransferase (cdsA, P0ABG1); Phosphatidylserine decarboxylase proenzyme (psd, P0A8K1); Phosphatidylglycerophosphatase B (pgpB, P0A924)

## Metabolites
CDP-DG(19:1(9Z)/18:1(9Z)); CL(16:0/16:1(9Z)/16:1(9Z)/18:1(9Z)); CL(16:1(9Z)/16:1(9Z)/16:1(9Z)/16:1(9Z)); Carbon dioxide; Coenzyme A; Cytidine monophosphate; Cytidine triphosphate; DG(19:1(9Z)/18:1(9Z)/0:0); Dihydroxyacetone phosphate; Ethanolamine; Glycerol; Glycerol 3-phosphate; Hydrogen Ion; L-Serine; LPA(18:1(9Z)/0:0); NADP; NADPH; Octadecenoyl-CoA (N-C18:1CoA); PE(16:0/18:1(9Z)); PG(16:1(9Z)/16:1(9Z)); PGP(16:1(9Z)/16:1(9Z)); PGP(18:1(9Z)/18:1(9Z)); PS(16:0/18:1(9Z)); PS(19:iso/18:1(9Z)); Phosphate; Pyrophosphate; Stearoyl-CoA; Water

## References
PMID 26443744, PMID 8041620, PMID 9278503, PMID 16738553, PMID 10074094, PMID 6251087, PMID 6997313, PMID 1557036, PMID 2995358, PMID 2002065, PMID 9205837, PMID 3042771, PMID 7610040, PMID 3003065, PMID 8195097, PMID 9097040, PMID 2846511, PMID 8940025